One subsystem of AGORA2 Streptococcus pneumoniae GA07914, a genome-scale metabolic model of Streptococcus pneumoniae GA07914, version 2.01: 144 reactions and 123 genes.

1. 4-aminobenzoic acid transport via proton symport
   4-Aminobenzoate [extracellular space] + H+ [extracellular space] → 4-Aminobenzoate [cytosol] + H+ [cytosol]

2. Acetaldehyde Reversible Transport
   Acetaldehyde [extracellular space] ⇌ Acetaldehyde [cytosol]

3. N-acetylglucosamine transport via proton symport irreversible
   N-acetyl-D-glucosamine [extracellular space] + H+ [extracellular space] → N-acetyl-D-glucosamine [cytosol] + H+ [cytosol]

4. N-Acetyl-D-glucosamine transport via PEP:Pyr PTS, EC 2.7.1.69
   N-acetyl-D-glucosamine [extracellular space] + Phosphoenolpyruvate [cytosol] → N-acetyl-D-glucosamine 6-phosphate(2-) [cytosol] + Pyruvate [cytosol]
   Genes: CN50_RS10455 and CN50_RS10455 and CN50_RS08195 and unknown gene

5. N-acetylneuraminic acid uptake via ABC transporter
   N-acetylneuraminate [extracellular space] + ATP [cytosol] + H2O [cytosol] → N-acetylneuraminate [cytosol] + ADP [cytosol] + H+ [cytosol] + phosphate [cytosol]

6. acetate transporter
   Acetate [extracellular space] ⇌ Acetate [cytosol]

7. adenine transport in via proton symport
   Adenine [extracellular space] + H+ [extracellular space] → Adenine [cytosol] + H+ [cytosol]

8. L-alanyl-L-aspartate transport via ABC system
   L-alanyl-L-aspartate [extracellular space] + ATP [cytosol] + H2O [cytosol] → ADP [cytosol] + L-alanyl-L-aspartate [cytosol] + H+ [cytosol] + phosphate [cytosol]
   Genes: CN50_RS11425 or CN50_RS11435 or CN50_RS11430 or (CN50_RS13720 or CN50_RS09760 or CN50_RS11445 or CN50_RS04625 or CN50_RS06720)

9. L-alanyl-L-glutamine transport via ABC system
   L-alanyl-L-glutamine [extracellular space] + ATP [cytosol] + H2O [cytosol] → ADP [cytosol] + L-alanyl-L-glutamine [cytosol] + H+ [cytosol] + phosphate [cytosol]
   Genes: CN50_RS11425 or CN50_RS11435 or CN50_RS11430 or (CN50_RS06720 or CN50_RS04625 or CN50_RS11445 or CN50_RS09760 or CN50_RS13720)

10. L-alanyl-L-glutamate transport via ABC system
   L-alanyl-L-glutamate [extracellular space] + ATP [cytosol] + H2O [cytosol] → ADP [cytosol] + L-alanyl-L-glutamate [cytosol] + H+ [cytosol] + phosphate [cytosol]
   Genes: CN50_RS11425 or CN50_RS11435 or CN50_RS11430 or (CN50_RS11445 or CN50_RS09760 or CN50_RS13720 or CN50_RS06720 or CN50_RS04625)

11. L-alanylglycine transport via ABC system
   L-alanylglycine [extracellular space] + ATP [cytosol] + H2O [cytosol] → ADP [cytosol] + L-alanylglycine [cytosol] + H+ [cytosol] + phosphate [cytosol]
   Genes: CN50_RS11425 or CN50_RS11435 or CN50_RS11430 or (CN50_RS11445 or CN50_RS09760 or CN50_RS13720 or CN50_RS06720 or CN50_RS04625)

12. L-alanyl-L-histidine transport via ABC system
   L-alanyl-L-histidine [extracellular space] + ATP [cytosol] + H2O [cytosol] → ADP [cytosol] + L-alanyl-L-histidine [cytosol] + H+ [cytosol] + phosphate [cytosol]
   Genes: CN50_RS11425 or CN50_RS11435 or CN50_RS11430 or (CN50_RS06720 or CN50_RS04625 or CN50_RS09760 or CN50_RS11445 or CN50_RS13720)

13. L-alanyl-L-leucine transport via ABC system
   L-alanyl-L-leucine [extracellular space] + ATP [cytosol] + H2O [cytosol] → ADP [cytosol] + L-alanyl-L-leucine [cytosol] + H+ [cytosol] + phosphate [cytosol]
   Genes: CN50_RS11425 or CN50_RS11435 or CN50_RS11430 or (CN50_RS06720 or CN50_RS04625 or CN50_RS11445 or CN50_RS09760 or CN50_RS13720)

14. L-alanyl-L-threonine transport via ABC system
   L-alanyl-L-threonine [extracellular space] + ATP [cytosol] + H2O [cytosol] → ADP [cytosol] + L-alanyl-L-threonine [cytosol] + H+ [cytosol] + phosphate [cytosol]
   Genes: CN50_RS11425 or CN50_RS11435 or CN50_RS11430 or (CN50_RS06720 or CN50_RS04625 or CN50_RS11445 or CN50_RS09760 or CN50_RS13720)

15. L-Alanine Reversible Transport via Proton Symport
   L-alanine [extracellular space] + H+ [extracellular space] ⇌ L-alanine [cytosol] + H+ [cytosol]

16. arbutin transport via PEP:Pyr PTS
   Arbutin [extracellular space] + Phosphoenolpyruvate [cytosol] → Arbutin 6-phosphate [cytosol] + Pyruvate [cytosol]
   Genes: CN50_RS05490 and CN50_RS05490 and unknown gene and CN50_RS08195 and CN50_RS05490

17. L-arabinose transport via ABC system, EC 3.6.3.17
   L-arabinose [extracellular space] + ATP [cytosol] + H2O [cytosol] → ADP [cytosol] + L-arabinose [cytosol] + H+ [cytosol] + phosphate [cytosol]
   Genes: ((CN50_RS10955 or CN50_RS11460) and (CN50_RS03415 or CN50_RS11465) and CN50_RS11470) or CN50_RS10010

18. L-arginine transport via ABC system, EC 3.6.3.21
   L-arginine [extracellular space] + ATP [cytosol] + H2O [cytosol] → ADP [cytosol] + L-arginine [cytosol] + H+ [cytosol] + phosphate [cytosol]
   Genes: 760756.3.401_30.peg or 760756.3.725_30.peg

19. Y+Lat2 Utilized Transport
   L-arginine [extracellular space] + Ornithine [cytosol] ⇌ L-arginine [cytosol] + Ornithine [extracellular space]
   Genes: 760756.3.1983.peg

20. L arginine transport in via proton symport
   L-arginine [extracellular space] + H+ [extracellular space] → L-arginine [cytosol] + H+ [cytosol]

21. L-asparagine reversible transport via proton symport
   L-asparagine [extracellular space] + H+ [extracellular space] ⇌ L-asparagine [cytosol] + H+ [cytosol]

22. L-aspartate reversible transport via proton symport
   L-aspartate [extracellular space] + H+ [extracellular space] ⇌ L-aspartate [cytosol] + H+ [cytosol]

23. Biotin transport via ABC system
   ATP [cytosol] + Biotin [extracellular space] + H2O [cytosol] → ADP [cytosol] + Biotin [cytosol] + H+ [cytosol] + phosphate [cytosol]
   Genes: 760756.3.690_16.peg

24. Calcium transport via proton antiport, irreversible
   calcium(2+) [extracellular space] + H+ [cytosol] → calcium(2+) [cytosol] + H+ [extracellular space]

25. cadmium transport out via ABC system, EC 3.6.3.3, 3.6.3.46
   ATP [cytosol] + Cadmium [cytosol] + H2O [cytosol] → ADP [cytosol] + Cadmium [extracellular space] + H+ [cytosol] + phosphate [cytosol]
   Genes: CN50_RS06155 or CN50_RS12730

26. cadmium transport out via antiport, reversible
   Cadmium [cytosol] + H+ [extracellular space] + potassium [extracellular space] ⇌ Cadmium [extracellular space] + H+ [cytosol] + potassium [cytosol]
   Genes: CN50_RS11280

27. potassium transport via uniport reversible (facilitated diffusion)
   potassium [extracellular space] ⇌ potassium [cytosol]

28. potassium proton antiporter irreversible
   H+ [extracellular space] + potassium [cytosol] → H+ [cytosol] + potassium [extracellular space]
   Genes: (CN50_RS03335 or CN50_RS05080) or (CN50_RS05085 or CN50_RS03340)

29. Zinc transport out via antiport
   H+ [extracellular space] + potassium [extracellular space] + Zinc [cytosol] ⇌ H+ [cytosol] + potassium [cytosol] + Zinc [extracellular space]
   Genes: CN50_RS11280

30. zinc transport via ABC system, EC 3.6.3.5
   ATP [cytosol] + H2O [cytosol] + Zinc [extracellular space] → ADP [cytosol] + H+ [cytosol] + phosphate [cytosol] + Zinc [cytosol]
   Genes: CN50_RS13075 and unknown gene and CN50_RS13080

31. cellobiose transport via PEPPyr PTS
   cellobiose [extracellular space] + Phosphoenolpyruvate [cytosol] → 6-Phospho-beta-D-glucosyl-(1,4)-D-glucose [cytosol] + Pyruvate [cytosol]
   Genes: ((CN50_RS11020 or CN50_RS04155 or CN50_RS12260) and (CN50_RS04165 or CN50_RS12250 or CN50_RS11015 or CN50_RS05055 or CN50_RS11035)) or (CN50_RS04160 or CN50_RS12255 or CN50_RS11025)

32. L-cysteinylglycine transport via ABC system
   ATP [cytosol] + L-cysteinylglycine [extracellular space] + H2O [cytosol] → ADP [cytosol] + L-cysteinylglycine [cytosol] + H+ [cytosol] + phosphate [cytosol]
   Genes: CN50_RS11425 or CN50_RS11435 or CN50_RS11430 or (CN50_RS04625 or CN50_RS06720 or CN50_RS13720 or CN50_RS11445 or CN50_RS09760)

33. CO2 Transporter via Diffusion
   CO2 [extracellular space] ⇌ CO2 [cytosol]

34. cobalt transport in/out via permease (no H+)
   Co2+ [cytosol] ⇌ Co2+ [extracellular space]
   Genes: CN50_RS03865 or CN50_RS10785

35. L-cysteine transport via ABC system, EC 3.6.3.21
   ATP [cytosol] + L-cysteine [extracellular space] + H2O [cytosol] → ADP [cytosol] + L-cysteine [cytosol] + H+ [cytosol] + phosphate [cytosol]
   Genes: 760756.3.142_19.peg or 760756.3.539_19.peg

36. M-diaminopimelic acid ABC transport
   meso-2,6-Diaminoheptanedioate [extracellular space] + ATP [cytosol] + H2O [cytosol] → meso-2,6-Diaminoheptanedioate [cytosol] + ADP [cytosol] + H+ [cytosol] + phosphate [cytosol]

37. Gemcitabine (2,2-difluorodeoxycytidine) Purine nucleoside ABC transporter
   ATP [cytosol] + Gemcitabine [extracellular space] + H2O [cytosol] → ADP [cytosol] + Gemcitabine [cytosol] + H+ [cytosol] + phosphate [cytosol]
   Genes: 760756.3.747_23.peg or 760756.3.748_24.peg or 760756.3.749_25.peg

38. 2,2-Difluorodeoxyuridine export
   2,2-Difluorodeoxyuridine [cytosol] → 2,2-Difluorodeoxyuridine [extracellular space]
   Genes: 760756.3.747_23.peg or 760756.3.748_24.peg or 760756.3.749_25.peg

39. ethanol reversible transport via proton symport
   Ethanol [extracellular space] + H+ [extracellular space] ⇌ Ethanol [cytosol] + H+ [cytosol]

40. iron (II) transport via ABC system
   ATP [cytosol] + Fe2+ [extracellular space] + H2O [cytosol] → ADP [cytosol] + Fe2+ [cytosol] + H+ [cytosol] + phosphate [cytosol]

41. iron (III) transport via ABC system, EC 3.6.3.30
   ATP [cytosol] + Fe3+ [extracellular space] + H2O [cytosol] → ADP [cytosol] + Fe3+ [cytosol] + H+ [cytosol] + phosphate [cytosol]

42. Folate Transport by ABCa11
   ATP [cytosol] + Folate [cytosol] + H2O [cytosol] → ADP [cytosol] + Folate [extracellular space] + H+ [cytosol] + phosphate [cytosol]
   Genes: 760756.3.2045_26.peg or 760756.3.2046_27.peg or 760756.3.2047_27.peg or 760756.3.2053_27.peg or 760756.3.2054_27.peg

43. formate transport via diffusion
   Formate [extracellular space] ⇌ Formate [cytosol]

44. D-fructose transport via PEP:Pyr PTS
   D-Fructose [extracellular space] + Phosphoenolpyruvate [cytosol] → D-Fructose 1-phosphate [cytosol] + Pyruvate [cytosol]
   Genes: CN50_RS06830 and CN50_RS08195 and unknown gene and CN50_RS06830 and CN50_RS06830

45. Transport of D-Fructose via Uniport
   D-Fructose [extracellular space] ⇌ D-Fructose [cytosol]

46. Galactitol transport via PEP:Pyr PTS
   galactitol [extracellular space] + Phosphoenolpyruvate [cytosol] → Galactitol 1-phosphate [cytosol] + Pyruvate [cytosol]
   Genes: unknown genes and CN50_RS08195 and unknown genes

47. D-galactose transport via ABC system, EC 3.6.3.17
   ATP [cytosol] + D-Galactose [extracellular space] + H2O [cytosol] → ADP [cytosol] + D-Galactose [cytosol] + H+ [cytosol] + phosphate [cytosol]

48. D-glucosamine transport via PEP:Pyr PTS
   D-Glucosamine [extracellular space] + Phosphoenolpyruvate [cytosol] → D-Glucosamine 6-phosphate [cytosol] + Pyruvate [cytosol]
   Genes: CN50_RS08195 and unknown gene

49. Glycoaldehydye reversible transport
   glycolaldehyde [extracellular space] ⇌ glycolaldehyde [cytosol]

50. glucuronate transport in via proton symport
   D-glucuronate [extracellular space] + H+ [extracellular space] ⇌ D-glucuronate [cytosol] + H+ [cytosol]

51. D-glucose transport via ABC system, EC 3.6.3.17
   ATP [cytosol] + D-glucose [extracellular space] + H2O [cytosol] → ADP [cytosol] + D-glucose [cytosol] + H+ [cytosol] + phosphate [cytosol]
   Genes: ((CN50_RS11460 or CN50_RS10955) and (CN50_RS11465 or CN50_RS03415) and CN50_RS11470) or CN50_RS10010

52. D-glucose transport via PEP:Pyr PTS
   D-glucose [extracellular space] + Phosphoenolpyruvate [cytosol] → D-Glucose 6-phosphate [cytosol] + Pyruvate [cytosol]
   Genes: (CN50_RS08195 and unknown genes or (CN50_RS06285 and CN50_RS06285)

53. L-glutamine transport via ABC system, EC 3.6.3.21
   ATP [cytosol] + L-glutamine [extracellular space] + H2O [cytosol] → ADP [cytosol] + L-glutamine [cytosol] + H+ [cytosol] + phosphate [cytosol]
   Genes: 760756.3.1117_24.peg

54. L-glutamate transport via proton symport, reversible
   L-glutamate [extracellular space] + H+ [extracellular space] ⇌ L-glutamate [cytosol] + H+ [cytosol]

55. Glycyl-L-asparagine transport via ABC system
   ATP [cytosol] + Glycyl-L-asparagine [extracellular space] + H2O [cytosol] → ADP [cytosol] + Glycyl-L-asparagine [cytosol] + H+ [cytosol] + phosphate [cytosol]
   Genes: CN50_RS11425 or CN50_RS11435 or CN50_RS11430 or (CN50_RS11445 or CN50_RS09760 or CN50_RS13720 or CN50_RS06720 or CN50_RS04625)

56. Glycyl-L-aspartate transport via ABC system
   ATP [cytosol] + Glycyl-L-aspartate [extracellular space] + H2O [cytosol] → ADP [cytosol] + Glycyl-L-aspartate [cytosol] + H+ [cytosol] + phosphate [cytosol]
   Genes: CN50_RS11425 or CN50_RS11435 or CN50_RS11430 or (CN50_RS04625 or CN50_RS06720 or CN50_RS13720 or CN50_RS09760 or CN50_RS11445)

57. Glycine betaine transport via ABC system
   ATP [cytosol] + glycine betaine [extracellular space] + H2O [cytosol] → ADP [cytosol] + glycine betaine [cytosol] + H+ [cytosol] + phosphate [cytosol]
   Genes: CN50_RS11300 or CN50_RS11295

58. Gly-Cys ABC transporter
   ATP [cytosol] + Gly-Cys [extracellular space] + H2O [cytosol] → ADP [cytosol] + Gly-Cys [cytosol] + H+ [cytosol] + phosphate [cytosol]
   Genes: CN50_RS11425 or CN50_RS11435 or CN50_RS11430 or (CN50_RS13720 or CN50_RS09760 or CN50_RS11445 or CN50_RS04625 or CN50_RS06720)

59. Glycerol Transport via Channel
   Glycerol [cytosol] ⇌ Glycerol [extracellular space]
   Genes: CN50_RS13115

60. Glycyl-L-glutamine transport via ABC system
   ATP [cytosol] + Glycyl-L-glutamine [extracellular space] + H2O [cytosol] → ADP [cytosol] + Glycyl-L-glutamine [cytosol] + H+ [cytosol] + phosphate [cytosol]
   Genes: CN50_RS11425 or CN50_RS11435 or CN50_RS11430 or (CN50_RS04625 or CN50_RS06720 or CN50_RS13720 or CN50_RS11445 or CN50_RS09760)

61. Glycyl-L-glutamate transport via ABC system
   ATP [cytosol] + Glycyl-L-glutamate [extracellular space] + H2O [cytosol] → ADP [cytosol] + Glycyl-L-glutamate [cytosol] + H+ [cytosol] + phosphate [cytosol]
   Genes: CN50_RS11425 or CN50_RS11435 or CN50_RS11430 or (CN50_RS11445 or CN50_RS09760 or CN50_RS13720 or CN50_RS06720 or CN50_RS04625)

62. Transport of Glycylleucine by the Apical Pept1 Amino Acid Transporters
   Glycylleucine [extracellular space] + H+ [extracellular space] → Glycylleucine [cytosol] + H+ [cytosol]
   Genes: CN50_RS11425 or CN50_RS11435 or CN50_RS11430 or (CN50_RS06720 or CN50_RS04625 or CN50_RS09760 or CN50_RS11445 or CN50_RS13720)

63. Glycyl-L-methionine transport via ABC system
   ATP [cytosol] + Glycyl-L-methionine [extracellular space] + H2O [cytosol] → ADP [cytosol] + Glycyl-L-methionine [cytosol] + H+ [cytosol] + phosphate [cytosol]
   Genes: CN50_RS11425 or CN50_RS11435 or CN50_RS11430 or (CN50_RS11445 or CN50_RS09760 or CN50_RS13720 or CN50_RS06720 or CN50_RS04625)

64. Glycyl-L-phenylalanine transport via ABC system
   ATP [cytosol] + Glycylphenylalanine [extracellular space] + H2O [cytosol] → ADP [cytosol] + Glycylphenylalanine [cytosol] + H+ [cytosol] + phosphate [cytosol]
   Genes: CN50_RS11425 or CN50_RS11435 or CN50_RS11430 or (CN50_RS13720 or CN50_RS09760 or CN50_RS11445 or CN50_RS04625 or CN50_RS06720)

65. Glycyl-L-proline transport via ABC system
   ATP [cytosol] + Glycylproline [extracellular space] + H2O [cytosol] → ADP [cytosol] + Glycylproline [cytosol] + H+ [cytosol] + phosphate [cytosol]
   Genes: CN50_RS11425 or CN50_RS11435 or CN50_RS11430 or (CN50_RS09760 or CN50_RS11445 or CN50_RS13720 or CN50_RS06720 or CN50_RS04625)

66. Glycyl-L-tyrosine transport via ABC system
   ATP [cytosol] + Glycyl-L-tyrosine [extracellular space] + H2O [cytosol] → ADP [cytosol] + Glycyl-L-tyrosine [cytosol] + H+ [cytosol] + phosphate [cytosol]
   Genes: CN50_RS11425 or CN50_RS11435 or CN50_RS11430 or (CN50_RS09760 or CN50_RS11445 or CN50_RS13720 or CN50_RS06720 or CN50_RS04625)

67. H2O Transport via Diffusion
   H2O [extracellular space] ⇌ H2O [cytosol]

68. h2s transport (diffusion)
   Hydrogen sulfide [extracellular space] ⇌ Hydrogen sulfide [cytosol]

69. Heme transport via ABC system, EC 3.6.3.41
   ATP [cytosol] + H2O [cytosol] + Protoheme [extracellular space] → ADP [cytosol] + H+ [cytosol] + Protoheme [cytosol] + phosphate [cytosol]

70. Mercury (Hg+2) ABC transporter
   ATP [cytosol] + H2O [cytosol] + Hg2+ [cytosol] → ADP [cytosol] + H+ [cytosol] + Hg2+ [extracellular space] + phosphate [cytosol]
   Genes: CN50_RS12730 or CN50_RS06155

71. L-histidine reversible transport via proton symport
   H+ [extracellular space] + L-histidine [extracellular space] ⇌ H+ [cytosol] + L-histidine [cytosol]

72. Hydroxymethylpyrimidine transport via ABC
   4-Amino-5-hydroxymethyl-2-methylpyrimidine [extracellular space] + ATP [cytosol] + H2O [cytosol] → 4-Amino-5-hydroxymethyl-2-methylpyrimidine [cytosol] + ADP [cytosol] + H+ [cytosol] + phosphate [cytosol]
   Genes: 760756.3.630_26.peg or 760756.3.631_27.peg

73. L-isoleucine transport via ABC system
   ATP [cytosol] + H2O [cytosol] + L-isoleucine [extracellular space] → ADP [cytosol] + H+ [cytosol] + L-isoleucine [cytosol] + phosphate [cytosol]
   Genes: 760756.3.657_22.peg or 760756.3.659_23.peg or 760756.3.660_26.peg or 760756.3.661_25.peg or 760756.3.662_24.peg

74. Transport of L-Isoleucine  via Diffusion
   L-isoleucine [extracellular space] ⇌ L-isoleucine [cytosol]
   Genes: 760756.3.140_29.peg

75. L isoleucine transport in via proton symport
   H+ [extracellular space] + L-isoleucine [extracellular space] → H+ [cytosol] + L-isoleucine [cytosol]
   Genes: CN50_RS05705

76. Transport of L-Isoleucine  via Sodium Symport
   L-isoleucine [extracellular space] + Sodium [extracellular space] → L-isoleucine [cytosol] + Sodium [cytosol]
   Genes: 760756.3.545_27.peg

77. Inulin import through ABC transport system
   ATP [cytosol] + H2O [cytosol] + Chicory inulin [extracellular space] → ADP [cytosol] + H+ [cytosol] + Chicory inulin [cytosol] + phosphate [cytosol]

78. Lactose transport via PEP:Pyr PTS, EC 2.8.3.1
   Lactose [extracellular space] + Phosphoenolpyruvate [cytosol] → Lactose 6-phosphate [cytosol] + Pyruvate [cytosol]
   Genes: (CN50_RS05075 or CN50_RS08230) or (CN50_RS05065 or CN50_RS08235) or (CN50_RS05075 or CN50_RS08230)

79. L-leucine transport via ABC system
   ATP [cytosol] + H2O [cytosol] + L-leucine [extracellular space] → ADP [cytosol] + H+ [cytosol] + L-leucine [cytosol] + phosphate [cytosol]
   Genes: 760756.3.657_22.peg or 760756.3.659_23.peg or 760756.3.660_26.peg or 760756.3.661_25.peg or 760756.3.662_24.peg

80. L-leucine reversible transport via proton symport
   H+ [extracellular space] + L-leucine [extracellular space] ⇌ H+ [cytosol] + L-leucine [cytosol]
   Genes: CN50_RS05705

81. Transport of L-Leucine via Sodium Symport
   L-leucine [extracellular space] + Sodium [extracellular space] → L-leucine [cytosol] + Sodium [cytosol]
   Genes: 760756.3.545_27.peg

82. L-lysine reversible transport via proton symport
   H+ [extracellular space] + L-lysine [extracellular space] ⇌ H+ [cytosol] + L-lysine [cytosol]
   Genes: 760756.3.400_23.peg

83. L-Lactate Reversible Transport via Proton Symport
   H+ [extracellular space] + L-lactate [extracellular space] ⇌ H+ [cytosol] + L-lactate [cytosol]

84. maltohexaose transport via ABC system
   ATP [cytosol] + H2O [cytosol] + Maltohexaose [extracellular space] → ADP [cytosol] + H+ [cytosol] + Maltohexaose [cytosol] + phosphate [cytosol]
   Genes: CN50_RS12775 or CN50_RS12780 or CN50_RS12770

85. Maltotriose transport via ABC system, EC 3.6.3
   ATP [cytosol] + H2O [cytosol] + maltotriose [extracellular space] → ADP [cytosol] + H+ [cytosol] + maltotriose [cytosol] + phosphate [cytosol]
   Genes: CN50_RS12780 and unknown gene and CN50_RS12775 and CN50_RS12770

86. maltose transport via ABC system, EC 3.6.3.19
   ATP [cytosol] + H2O [cytosol] + Maltose [extracellular space] → ADP [cytosol] + H+ [cytosol] + Maltose [cytosol] + phosphate [cytosol]
   Genes: (CN50_RS11470 and (CN50_RS11460 or CN50_RS10955) and (CN50_RS11465 or CN50_RS03415)) or CN50_RS10010 or (CN50_RS12780 and CN50_RS12775 and CN50_RS12770)

87. maltose transport via PEP:Pyr PTS
   Maltose [extracellular space] + Phosphoenolpyruvate [cytosol] → Maltose 6-phosphate [cytosol] + Pyruvate [cytosol]
   Genes: CN50_RS06285 and CN50_RS06285 and unknown gene and CN50_RS08195

88. mannotriose transport via ABC transporter
   ATP [cytosol] + H2O [cytosol] + mannotriose (beta-1,4) [extracellular space] → ADP [cytosol] + H+ [cytosol] + mannotriose (beta-1,4) [cytosol] + phosphate [cytosol]

89. D-mannose transport via PEP:Pyr PTS
   D-Mannose [extracellular space] + Phosphoenolpyruvate [cytosol] → D-Mannose 6-phosphate [cytosol] + Pyruvate [cytosol]
   Genes: (CN50_RS13030 or CN50_RS04315) or (CN50_RS04325 and (CN50_RS04320 or CN50_RS13035) and unknown gene and CN50_RS08195 and CN50_RS04325)

90. L-methionyl-L-alanine transport via ABC system
   ATP [cytosol] + H2O [cytosol] + L-methionyl-L-alanine [extracellular space] → ADP [cytosol] + H+ [cytosol] + L-methionyl-L-alanine [cytosol] + phosphate [cytosol]
   Genes: CN50_RS11425 or CN50_RS11435 or CN50_RS11430 or (CN50_RS06720 or CN50_RS04625 or CN50_RS09760 or CN50_RS11445 or CN50_RS13720)

91. D-methionine transport via ABC system
   ATP [cytosol] + H2O [cytosol] + D-Methionine [extracellular space] → ADP [cytosol] + H+ [cytosol] + D-Methionine [cytosol] + phosphate [cytosol]
   Genes: CN50_RS03750 and unknown gene and CN50_RS03765

92. L-methionine S-oxide transport via ABC system
   ATP [cytosol] + H2O [cytosol] + L-Methionine Sulfoxide [extracellular space] → ADP [cytosol] + H+ [cytosol] + L-Methionine Sulfoxide [cytosol] + phosphate [cytosol]
   Genes: CN50_RS03765 and unknown gene and CN50_RS03750

93. L-methionine R-oxide transport via ABC system
   ATP [cytosol] + H2O [cytosol] + L-methionine-R-sulfoxide [extracellular space] → ADP [cytosol] + H+ [cytosol] + L-methionine-R-sulfoxide [cytosol] + phosphate [cytosol]
   Genes: CN50_RS03750 and CN50_RS03765 and unknown gene

94. L-methionine transport via ABC system
   ATP [cytosol] + H2O [cytosol] + L-methionine [extracellular space] → ADP [cytosol] + H+ [cytosol] + L-methionine [cytosol] + phosphate [cytosol]
   Genes: 760756.3.1191_23.peg or 760756.3.143_25.peg or 760756.3.146_24.peg or 760756.3.1718_23.peg or 760756.3.1786_23.peg or 760756.3.420_26.peg or 760756.3.422_27.peg or 760756.3.423_28.peg or 760756.3.608_23.peg

95. Menaquinone secretion (menaquinone 7)
   Menaquinone 7 [extracellular space] → Menaquinone 7 [cytosol]

96. mannitol transport via PEP:Pyr PTS
   D-Mannitol [extracellular space] + Phosphoenolpyruvate [cytosol] → D-Mannitol 1-phosphate [cytosol] + Pyruvate [cytosol]
   Genes: unknown genes and CN50_RS08195 and unknown genes

97. manganese transport via ABC system, EC 3.6.3.35
   ATP [cytosol] + H2O [cytosol] + Mn2+ [extracellular space] → ADP [cytosol] + H+ [cytosol] + Mn2+ [cytosol] + phosphate [cytosol]
   Genes: unknown gene and CN50_RS10280 and CN50_RS10290 and CN50_RS10285

98. Nicotinic acid transport in via ABC transporter
   ATP [cytosol] + H2O [cytosol] + Nicotinate [extracellular space] → ADP [cytosol] + H+ [cytosol] + Nicotinate [cytosol] + phosphate [cytosol]
   Genes: 760756.3.1109.peg

99. Sodium Proton Antiporter (H:Na Is 1:1)
   H+ [extracellular space] + Sodium [cytosol] ⇌ H+ [cytosol] + Sodium [extracellular space]
   Genes: CN50_RS05840 or (unknown gene and CN50_RS05840)

100. Nicotinamide transport by proton symport reversible
   H+ [cytosol] + Nicotinamide [cytosol] ⇌ H+ [extracellular space] + Nicotinamide [extracellular space]

101. Transport of Ammonium ion, EC 3.2.1.18
   Ammonium [extracellular space] ⇌ Ammonium [cytosol]

102. NMN permease
   NMN [extracellular space] → NMN [cytosol]
   Genes: 760756.3.1693_8.peg

103. O2 transport in via diffusion
   O2 [extracellular space] → O2 [cytosol]

104. Lead (Pb+2) ABC transporter
   ATP [cytosol] + H2O [cytosol] + Lead [cytosol] → ADP [cytosol] + H+ [cytosol] + Lead [extracellular space] + phosphate [cytosol]
   Genes: CN50_RS06155 or CN50_RS12730

105. phosphate transport via ABC system, EC 3.6.3.27
   ATP [cytosol] + H2O [cytosol] + phosphate [extracellular space] → ADP [cytosol] + H+ [cytosol] + 2 phosphate [cytosol]
   Genes: (CN50_RS09175 or CN50_RS12665 or CN50_RS09170) and (CN50_RS09185 or CN50_RS12655) and (CN50_RS09180 or CN50_RS12660) and (CN50_RS09190 or CN50_RS12650)

106. PIt7ir
   3 Sodium [extracellular space] + phosphate [extracellular space] → 3 Sodium [cytosol] + phosphate [cytosol]
   Genes: CN50_RS05150

107. Pantothenate transport via ECF transporter
   ATP [cytosol] + H2O [cytosol] + (R)-Pantothenate [extracellular space] → ADP [cytosol] + H+ [cytosol] + phosphate [cytosol] + (R)-Pantothenate [cytosol]
   Genes: 760756.3.1108.peg

108. L-proline transport via ABC system
   ATP [cytosol] + H2O [cytosol] + L-proline [extracellular space] → ADP [cytosol] + H+ [cytosol] + phosphate [cytosol] + L-proline [cytosol]
   Genes: CN50_RS11300 or CN50_RS11295

109. Putrescine-ABC transport, EC 3.6.3.31
   ATP [cytosol] + H2O [cytosol] + Putrescine [extracellular space] → ADP [cytosol] + H+ [cytosol] + phosphate [cytosol] + Putrescine [cytosol]
   Genes: unknown gene and CN50_RS09125 and unknown gene and CN50_RS09135 and CN50_RS09130 and unknown gene and CN50_RS09120

110. Pyridoxine transport via ECF transporter
   ATP [cytosol] + H2O [cytosol] + Pyridoxine [extracellular space] → ADP [cytosol] + H+ [cytosol] + phosphate [cytosol] + Pyridoxine [cytosol]
   Genes: 760756.3.1447_18.peg

111. Ubiquinone-8 uptake via ABC transporter
   ATP [cytosol] + H2O [cytosol] + Ubiquinone-8 [extracellular space] → ADP [cytosol] + H+ [cytosol] + phosphate [cytosol] + Ubiquinone-8 [cytosol]

112. raffinose transport via ABC system (import)
   ATP [cytosol] + H2O [cytosol] + Raffinose [extracellular space] → ADP [cytosol] + H+ [cytosol] + phosphate [cytosol] + Raffinose [cytosol]

113. riboflavin transport in via proton symport reversible
   H+ [extracellular space] + Riboflavin [extracellular space] ⇌ H+ [cytosol] + Riboflavin [cytosol]
   Genes: CN50_RS05120

114. salicin transport via PEP:Pyr PTS
   Phosphoenolpyruvate [cytosol] + Salicin [extracellular space] → Pyruvate [cytosol] + Salicin 6-phosphate [cytosol]
   Genes: CN50_RS05490 and CN50_RS05490 and CN50_RS05490 and unknown gene and CN50_RS08195

115. D sorbitol transport via PEPPyr PTS
   Phosphoenolpyruvate [cytosol] + D-glucitol [extracellular space] → Pyruvate [cytosol] + D-Sorbitol 6-phosphate [cytosol]
   Genes: CN50_RS08195 and unknown genes

116. sulfate transport in via proton symport
   H+ [extracellular space] + sulfate [extracellular space] ⇌ H+ [cytosol] + sulfate [cytosol]

117. spermidine transport via ABC system, EC 3.6.3.31
   ATP [cytosol] + H2O [cytosol] + Spermidine [extracellular space] → ADP [cytosol] + H+ [cytosol] + phosphate [cytosol] + Spermidine [cytosol]
   Genes: unknown gene and CN50_RS09125 and unknown gene and CN50_RS09130 and unknown gene and CN50_RS09120 and CN50_RS09135

118. stachyose transport via ABC system (import)
   ATP [cytosol] + H2O [cytosol] + Stachyose [extracellular space] → ADP [cytosol] + H+ [cytosol] + phosphate [cytosol] + Stachyose [cytosol]

119. succinate transport via proton symport
   H+ [extracellular space] + Succinate [extracellular space] ⇌ H+ [cytosol] + Succinate [cytosol]

120. sucrose transport via PEP:Pyr PTS, EC 2.7.1.69
   Phosphoenolpyruvate [cytosol] + Sucrose [extracellular space] → Pyruvate [cytosol] + Sucrose 6-phosphate [cytosol]
   Genes: CN50_RS10640 and CN50_RS10640 and unknown gene and CN50_RS08195

121. thiamine transport via ABC system
   ATP [cytosol] + H2O [cytosol] + Thiamin [extracellular space] → ADP [cytosol] + H+ [cytosol] + phosphate [cytosol] + Thiamin [cytosol]
   Genes: 760756.3.2023_25.peg or 760756.3.2024_43.peg or 760756.3.2025_44.peg

122. L-threonine reversible transport via proton symport
   H+ [extracellular space] + L-threonine [extracellular space] ⇌ H+ [cytosol] + L-threonine [cytosol]

123. Trimethylamine N-oxide transport via proton symport, reversible
   H+ [extracellular space] + Trimethylamine N-oxide [extracellular space] ⇌ H+ [cytosol] + Trimethylamine N-oxide [cytosol]

124. Trimethylamine transport via proton symport, reversible
   H+ [extracellular space] + trimethylamine [extracellular space] ⇌ H+ [cytosol] + trimethylamine [cytosol]

125. trehalose transport via PEP:Pyr PTS, EC 2.7.1.69
   Phosphoenolpyruvate [cytosol] + Trehalose [extracellular space] → Pyruvate [cytosol] + alpha,alpha-Trehalose 6-phosphate [cytosol]
   Genes: CN50_RS11400 and unknown gene and CN50_RS08195 and CN50_RS11400

126. uracil transport in via proton symport
   H+ [extracellular space] + uracil [extracellular space] → H+ [cytosol] + uracil [cytosol]
   Genes: CN50_RS08710

127. L-valine transport via ABC system
   ATP [cytosol] + H2O [cytosol] + L-valine [extracellular space] → ADP [cytosol] + H+ [cytosol] + phosphate [cytosol] + L-valine [cytosol]
   Genes: 760756.3.657_22.peg or 760756.3.659_23.peg or 760756.3.660_26.peg or 760756.3.661_25.peg or 760756.3.662_24.peg

128. L-Valine Transport via Diffusion (Extracellular to Cytosol)
   L-valine [extracellular space] ⇌ L-valine [cytosol]
   Genes: 760756.3.140_29.peg

129. L valine transport in via proton symport
   H+ [extracellular space] + L-valine [extracellular space] → H+ [cytosol] + L-valine [cytosol]
   Genes: CN50_RS05705

130. L-Valine Transport in via Sodium Symport
   Sodium [extracellular space] + L-valine [extracellular space] → Sodium [cytosol] + L-valine [cytosol]
   Genes: 760756.3.545_27.peg

131. xanthine transport in via proton symport
   H+ [extracellular space] + Xanthine [extracellular space] → H+ [cytosol] + Xanthine [cytosol]
   Genes: 760756.3.1681.peg

132. D-xylose transport via ABC system
   ATP [cytosol] + H2O [cytosol] + aldehydo-D-xylose [extracellular space] → ADP [cytosol] + H+ [cytosol] + phosphate [cytosol] + aldehydo-D-xylose [cytosol]

133. Free Diffusion
   formaldehyde [extracellular space] ⇌ formaldehyde [cytosol]

134. Major Facilitator(MFS) TCDB:2.A.1.14.6
   Chloride [extracellular space] ⇌ Chloride [cytosol]

135. 7-Aminoclonazepam transport, reversible, hypothetical reaction
   7-Aminoclonazepam [extracellular space] ⇌ 7-Aminoclonazepam [cytosol]

136. 7-Amino Nitrozepam transport, reversible, hypothetical reaction
   7-Amino Nitrozepam [extracellular space] ⇌ 7-Amino Nitrozepam [cytosol]

137. Chloramphenicol transport, reversible, hypothetical reaction
   Chloramphenicol [extracellular space] ⇌ Chloramphenicol [cytosol]

138. Clonazepam transport, reversible, hypothetical reaction
   Clonazepam [extracellular space] ⇌ Clonazepam [cytosol]

139. Nitrosochloramphenicol transport, reversible, hypothetical reaction
   Nitrosochloramphenicol [extracellular space] ⇌ Nitrosochloramphenicol [cytosol]

140. Nitrazepam transport, reversible, hypothetical reaction
   Nitrazepam, Benzalin, Neozepam [extracellular space] ⇌ Nitrazepam, Benzalin, Neozepam [cytosol]

141. Copper transport via ABC system, EC 3.6.3.4
   ATP [cytosol] + Cu2+ [extracellular space] + H2O [cytosol] → ADP [cytosol] + Cu2+ [cytosol] + H+ [cytosol] + phosphate [cytosol]
   Genes: CN50_RS12730 or CN50_RS06155

142. Copper export via ATPase, EC 3.6.3, 3.6.3.4
   ATP [cytosol] + Cu2+ [cytosol] + H2O [cytosol] → ADP [cytosol] + Cu2+ [extracellular space] + H+ [cytosol] + phosphate [cytosol]
   Genes: CN50_RS12730 or CN50_RS06155

143. magnesium transport via ABC system, EC 3.6.3.2
   ATP [cytosol] + H2O [cytosol] + magnesium [extracellular space] → ADP [cytosol] + H+ [cytosol] + magnesium [cytosol] + phosphate [cytosol]

144. magnesium transport in/out via permease (no H+)
   magnesium [cytosol] ⇌ magnesium [extracellular space]
   Genes: CN50_RS03865 or CN50_RS10785

Genes: CN50_RS10455, CN50_RS08195, CN50_RS11425, CN50_RS11435, CN50_RS11430, CN50_RS13720, CN50_RS09760, CN50_RS11445, CN50_RS04625, CN50_RS06720, CN50_RS05490, CN50_RS10955, CN50_RS11460, CN50_RS03415, CN50_RS11465, CN50_RS11470, CN50_RS10010, 760756.3.401_30.peg, 760756.3.725_30.peg, 760756.3.690_16.peg, CN50_RS06155, CN50_RS12730, CN50_RS11280, CN50_RS11020, CN50_RS04155, CN50_RS12260, CN50_RS04165, CN50_RS12250, CN50_RS11015, CN50_RS05055, CN50_RS11035, CN50_RS04160, CN50_RS12255, CN50_RS11025, CN50_RS03865, CN50_RS10785, 760756.3.142_19.peg, 760756.3.539_19.peg, 760756.3.747_23.peg, 760756.3.748_24.peg, 760756.3.749_25.peg, 760756.3.2045_26.peg, 760756.3.2046_27.peg, 760756.3.2047_27.peg, 760756.3.2053_27.peg, 760756.3.2054_27.peg, CN50_RS06830, CN50_RS06285, 760756.3.1117_24.peg, CN50_RS11300, CN50_RS11295, CN50_RS13115, 760756.3.630_26.peg, 760756.3.631_27.peg, 760756.3.657_22.peg, 760756.3.659_23.peg, 760756.3.660_26.peg, 760756.3.661_25.peg, 760756.3.662_24.peg, CN50_RS05705, 760756.3.545_27.peg, 760756.3.140_29.peg, CN50_RS03335, CN50_RS05080, CN50_RS05085, CN50_RS03340, CN50_RS05075, CN50_RS08230, CN50_RS05065, CN50_RS08235, 760756.3.400_23.peg, CN50_RS12775, CN50_RS12780, CN50_RS12770, CN50_RS13030, CN50_RS04315, CN50_RS04325, CN50_RS04320, CN50_RS13035, CN50_RS03750, CN50_RS03765, 760756.3.1191_23.peg, 760756.3.143_25.peg, 760756.3.146_24.peg, 760756.3.1718_23.peg, 760756.3.1786_23.peg, 760756.3.420_26.peg, 760756.3.422_27.peg, 760756.3.423_28.peg, 760756.3.608_23.peg, CN50_RS10280, CN50_RS10290, CN50_RS10285, 760756.3.1109.peg, CN50_RS05840, 760756.3.1693_8.peg, CN50_RS09175, CN50_RS12665, CN50_RS09170, CN50_RS09185, CN50_RS12655, CN50_RS09180, CN50_RS12660, CN50_RS09190, CN50_RS12650, CN50_RS05150, 760756.3.1108.peg, CN50_RS09125, CN50_RS09135, CN50_RS09130, CN50_RS09120, 760756.3.1447_18.peg, CN50_RS05120, CN50_RS10640, 760756.3.2023_25.peg, 760756.3.2024_43.peg, 760756.3.2025_44.peg, CN50_RS11400, CN50_RS08710, 760756.3.1681.peg, CN50_RS13075, CN50_RS13080, 760756.3.1983.peg

Subsystem: Transport, extracellular